De Novo Triacylglycerol Biosynthesis TG(a-21:0/a-13:0/18:0) (SMP0038249, PW039153)

Organism: Homo sapiens
Category: Metabolic

Description:
A triglyceride (TG, triacylglycerol, TAG, or triacylglyceride) is an ester derived from glycerol and three fatty acids. Triglycerides are the main constituents of body fat in humans and other animals, as well as vegetable fat. They are also present in the blood to enable the bidirectional transference of adipose fat and blood glucose from the liver, and are a major component of human skin oils. (Wikipedia) De novo biosynthesis of triglycerides is also known as the phosphatidic acid pathway, and it is mainly associated with the liver and adipose tissue. All membrane-localized enzymes are coloured dark green in the image. First, dihydroxyacetone phosphate (or glycerone phosphate) from glycolysis is used by the cytosolic enzyme glycerol-3-phosphate dehydrogenase [NAD(+)] to synthesize sn-glycerol 3-phosphate. Second, the mitochondrial outer membrane enzyme glycerol-3-phosphate acyltransferase esterifies an acyl-group to the sn-1 position of sn-glycerol 3-phosphate to form 1-acyl-sn-glycerol 3-phosphate (lysophosphatidic acid or LPA). The next three steps are localized to the endoplasmic reticulum membrane. The enzyme 1-acyl-sn-glycerol-3-phosphate acyltransferase converts LPA into phosphatidic acid (1,2-diacyl-sn-glycerol 3-phosphate) by esterifying an acyl-group to the sn-2 position of the glycerol backbone. Next, magnesium-dependent phosphatidate phosphatase catalyzes the conversion of phosphatidic acid into diacylglycerol. Last, the enzyme diacylglycerol O-acyltransferase synthesizes triacylglycerol from diacylglycerol and a fatty acyl-CoA.

Proteins:
Glycerol-3-phosphate acyltransferase 1, mitochondrial (GPAM, Q9HCL2); Glycerol-3-phosphate dehydrogenase [NAD(+)], cytoplasmic (GPD1, P21695); 1-acyl-sn-glycerol-3-phosphate acyltransferase alpha (AGPAT1, Q99943); Diacylglycerol O-acyltransferase 1 (DGAT1, O75907); Phosphatidate phosphatase LPIN1 (LPIN1, Q14693)

Metabolites:
Anteisoheneicosanoyl-CoA; Anteisotridecanoyl-CoA; Coenzyme A; DG(a-21:0/a-13:0/0:0); Dihydroxyacetone phosphate; Glycerol 3-phosphate; Hydrogen Ion; LPA(a-21:0/0:0); NAD; NADH; PA(a-21:0/a-13:0); Phosphate; Stearoyl-CoA; TG(a-21:0/a-13:0/18:0); Water

Reactions and transport:
1. NADH + Dihydroxyacetone phosphate + Hydrogen Ion => NAD + Glycerol 3-phosphate; catalysed by Glycerol-3-phosphate dehydrogenase [NAD(+)], cytoplasmic (GPD1)
2. Anteisoheneicosanoyl-CoA + Glycerol 3-phosphate => Coenzyme A + LPA(a-21:0/0:0); catalysed by Glycerol-3-phosphate acyltransferase 1, mitochondrial (GPAM)
3. Anteisotridecanoyl-CoA + LPA(a-21:0/0:0) => Coenzyme A + PA(a-21:0/a-13:0); catalysed by 1-acyl-sn-glycerol-3-phosphate acyltransferase alpha (AGPAT1)
4. PA(a-21:0/a-13:0) + Water => DG(a-21:0/a-13:0/0:0) + Phosphate; catalysed by Phosphatidate phosphatase LPIN1 (LPIN1)
5. DG(a-21:0/a-13:0/0:0) + Stearoyl-CoA => Coenzyme A + TG(a-21:0/a-13:0/18:0); catalysed by Diacylglycerol O-acyltransferase 1 (DGAT1)

Linked pathways:
Glycolysis via Dihydroxyacetone phosphate

References:
PMID 18238778, PMID 21873652, PMID 16214399, PMID 8944226, PMID 24549054, PMID 7772607, PMID 14702039, PMID 17974005